One subsystem of bin_207 (David-Lee86/min-com-choc), a genome-scale metabolic model of an organism or community that the file does not name: 3 reactions and 3 genes.

1. D-Glucose-6-phosphate:NADP+ 1-oxoreductase
   D-glucopyranose 6-phosphate + NADP+ → 6-phospho D-glucono-1,5-lactone + NADPH + H+  (cytosol)
   Genes: bin_207_contig10_63853_65322_-

2. 6-Phospho-D-glucono-1,5-lactone lactonohydrolase
   6-phospho D-glucono-1,5-lactone + H2O → H+ + D-gluconate 6-phosphate  (cytosol)
   Genes: bin_207_contig6_137782_138522_+

3. 6-Phospho-D-gluconate:NADP+ 2-oxidoreductase (decarboxylating)
   D-gluconate 6-phosphate + NADP+ → D-ribulose 5-phosphate + CO2 + NADPH  (cytosol)
   Genes: bin_207_contig6_135819_136817_+

Subsystem: pentose phosphate pathway (oxidative branch) I